Metabolism of other amino acids in Homo sapiens
Subsystem of blankName (saracardoso/Metabolic_Models), a genome-scale metabolic model of Homo sapiens. It holds 12 reactions and 9 genes.

1. MAR07128, EC 2.7.7.4
   ATP + H+ + selenate => adenylylselenate + PPi  (cytosol)
   Genes: PAPSS1 or PAPSS2

2. MAR07129, EC 2.7.1.25
   adenylylselenate + ATP => 3-phosphoadenylylselenate + ADP + H+  (cytosol)
   Genes: PAPSS1 or PAPSS2

3. MAR07130
   3-phosphoadenylylselenate + NADPH => H+ + NADP+ + PAP + selenite  (cytosol)

4. MAR07131, EC 1.8.1.9
   4 H+ + 3 NADPH + selenite <=> 3 H2O + 3 NADP+ + selenide  (cytosol)
   Genes: TXNRD2 or TXNRD3 or TXNRD1

5. MAR07133, EC 4.4.1.16
   alanine + H+ + pyridoxal-phosphate + selenide <=> pyridoxine-phosphate + selenocysteine  (cytosol)
   Genes: SCLY

6. MAR07140, EC 2.1.1.9
   H+ + SAH + se-methyl-L-selenocysteine <=> SAM + selenocysteine  (cytosol)

7. MAR07137, EC 4.4.1.1
   H2O + selenomethionine <=> 2-oxobutyrate + H+ + methaneselenol + NH3  (cytosol)
   Genes: CTH

8. MAR07141, EC 4.4.1.16
   H2O + se-methyl-L-selenocysteine => H+ + methaneselenol + NH3 + pyruvate  (cytosol)
   Genes: SCLY

9. MAR07647, EC 1.4.3.3
   D-alanine + H2O + O2 => H+ + H2O2 + NH3 + pyruvate  (peroxisome)
   Genes: DAO Closed in the default model.

10. MAR08689, EC 1.4.3.3
   D-arginine + H2O + O2 => 5-guanidino-2-oxopentanoate + H+ + H2O2 + NH3  (peroxisome)
   Genes: DAO

11. MAR08690, EC 1.4.3.3
   D-ornithine + H2O + O2 => 5-amino-2-oxopentanoic acid + H+ + H2O2 + NH3  (peroxisome)
   Genes: DAO

12. MAR13083
   H+ + hypotaurine + NADH + O2 => H2O + NAD+ + taurine  (cytosol)
   Genes: FMO1
   Evidence: PMID 32156684 Closed in the default model.

Genes: PAPSS1, PAPSS2, TXNRD2, TXNRD3, TXNRD1, SCLY, CTH, DAO, FMO1